One subsystem of model_modified (SysBioChalmers/EnzymeConstrained_humanModels), a genome-scale metabolic model of Homo sapiens: 5 reactions and 3 genes.

- ATP + thiamin => AMP + H+ + thiamin-PP in the cytosol. HMR_4204 (EC 2.7.6.2), encoded by TPK1.
- ATP + thiamin-PP => ADP + thiamin-PPP in the cytosol. HMR_4206 (EC 2.7.6.2), encoded by TPK1.
- H2O + thiamin-PPP => H+ + Pi + thiamin-PP in the cytosol. HMR_4207 (EC 3.6.1.28), encoded by THTPA.
- H2O + thiamin-PP => H+ + Pi + thiamin-P in the cytosol. HMR_4208 (EC 3.6.1.15), encoded by NTPCR.
- H2O + thiamin-PP => H+ + Pi + thiamin-P in the mitochondria. HMR_8744, encoded by NTPCR.

Genes: TPK1, THTPA, NTPCR

Subsystem: Thiamine metabolism